fatty acid beta-oxidation I in an organism or community that the file does not name
Subsystem of GCA_030296915.1 (dienerlab/2026_strain_course), a genome-scale metabolic model of an organism or community that the file does not name. It holds 51 reactions and 2 genes.

1. Succinyl-CoA:acetyl-CoA C-acyltransferase, EC 2.3.1.16, 2.3.1.9
   CoA + 3-Oxoadipyl-CoA → Acetyl-CoA + Succinyl-CoA  (cytosol)
   Genes: AP028031_1_1643

2. acetyl-CoA:propanoyl-CoA 2-C-acetyltransferase, EC 2.3.1.16, 2.3.1.9
   Acetyl-CoA + Propionyl-CoA ⇌ CoA + 2-Methylacetoacetyl-CoA  (cytosol)
   Genes: AP028031_1_1643

3. butanoyl-CoA:acetyl-CoA C-butanoyltransferase, EC 2.3.1.16, 2.3.1.9
   Acetyl-CoA + Butyryl-CoA ⇌ CoA + 3-Oxohexanoyl-CoA  (cytosol)
   Genes: AP028031_1_1643

4. (S)-Hydroxyhexanoyl-CoA:NAD+ oxidoreductase, EC 1.1.1.35
   NAD + (S)-Hydroxyhexanoyl-CoA ⇌ H+ + NADH + 3-Oxohexanoyl-CoA  (cytosol)
   Genes: AP028031_1_1641

5. Octanoyl-CoA:acetyl-CoA C-acyltransferase, EC 2.3.1.16, 2.3.1.9
   Acetyl-CoA + Octanoyl-CoA ⇌ CoA + 3-Oxodecanoyl-CoA  (cytosol)
   Genes: AP028031_1_1643

6. (S)-Hydroxydecanoyl-CoA:NAD+ oxidoreductase, EC 1.1.1.35
   NAD + (S)-Hydroxydecanoyl-CoA ⇌ H+ + NADH + 3-Oxodecanoyl-CoA  (cytosol)
   Genes: AP028031_1_1641

7. myristoyl-CoA:acetylCoA C-myristoyltransferase, EC 2.3.1.16, 2.3.1.9
   Acetyl-CoA + Myristoyl-CoA ⇌ CoA + 3-Oxopalmitoyl-CoA  (cytosol)
   Genes: AP028031_1_1643

8. (S)-3-Hydroxyhexadecanoyl-CoA:NAD+ oxidoreductase, EC 1.1.1.35
   NAD + (S)-3-Hydroxyhexadecanoyl-CoA ⇌ H+ + NADH + 3-Oxopalmitoyl-CoA  (cytosol)
   Genes: AP028031_1_1641

9. Decanoyl-CoA:acetyl-CoA C-acyltransferase, EC 2.3.1.16, 2.3.1.9
   Acetyl-CoA + Decanoyl-CoA ⇌ CoA + 3-Oxododecanoyl-CoA  (cytosol)
   Genes: AP028031_1_1643

10. (S)-3-Hydroxydodecanoyl-CoA:NAD+ oxidoreductase, EC 1.1.1.35
   NAD + (S)-3-Hydroxydodecanoyl-CoA ⇌ H+ + NADH + 3-Oxododecanoyl-CoA  (cytosol)
   Genes: AP028031_1_1641

11. Hexanoyl-CoA:acetyl-CoA C-acyltransferase, EC 2.3.1.16, 2.3.1.9
   Acetyl-CoA + Hexanoyl-CoA ⇌ CoA + 3-Oxooctanoyl-CoA  (cytosol)
   Genes: AP028031_1_1643

12. (S)-Hydroxyoctanoyl-CoA:NAD+ oxidoreductase, EC 1.1.1.35
   NAD + (S)-Hydroxyoctanoyl-CoA ⇌ H+ + NADH + 3-Oxooctanoyl-CoA  (cytosol)
   Genes: AP028031_1_1641

13. rxn03796, EC 2.3.1.16, 2.3.1.9
   CoA + Benzoyl acetyl-CoA ⇌ H+ + Acetyl-CoA + Benzoyl-CoA  (cytosol)
   Genes: AP028031_1_1643

14. Acyl-CoA:acetyl-CoA C-acyltransferase, EC 2.3.1.16, 2.3.1.9
   Acetyl-CoA + Acyl-CoA ⇌ CoA + 3-Oxoacyl-CoA  (cytosol)
   Genes: AP028031_1_1643

15. (3S)-3-Hydroxyacyl-CoA:NAD+ oxidoreductase, EC 1.1.1.35
   NAD + (S)-3-Hydroxyacyl-CoA ⇌ H+ + NADH + 3-Oxoacyl-CoA  (cytosol)
   Genes: AP028031_1_1641

16. Lauroyl-CoA:acetyl-CoA C-acyltransferase, EC 2.3.1.16, 2.3.1.9
   Acetyl-CoA + Lauroyl-CoA ⇌ CoA + 3-Oxotetradecanoyl-CoA  (cytosol)
   Genes: AP028031_1_1643

17. (S)-3-Hydroxytetradecanoyl-CoA:NAD+ oxidoreductase, EC 1.1.1.35
   H+ + NADH + 3-Oxotetradecanoyl-CoA → NAD + (S)-3-Hydroxytetradecanoyl-CoA  (cytosol)
   Genes: AP028031_1_1641

18. (S)-3-Hydroxytetradecanoyl-CoA hydro-lyase, EC 4.2.1.74
   (S)-3-Hydroxytetradecanoyl-CoA ⇌ H2O + (2E)-Tetradecenoyl-CoA  (cytosol)

19. rxn07681, EC 2.3.1.16, 2.3.1.9
   Acetyl-CoA + OPC6-CoA ⇌ CoA + 3-Oxo-OPC8-CoA  (cytosol)
   Genes: AP028031_1_1643

20. rxn07680, EC 1.1.1.35
   NAD + 3-Hydroxy-OPC8-CoA ⇌ H+ + NADH + 3-Oxo-OPC8-CoA  (cytosol)
   Genes: AP028031_1_1641

21. rxn07685, EC 2.3.1.16, 2.3.1.9
   Acetyl-CoA + OPC4-CoA ⇌ CoA + 3-Oxo-OPC6-CoA  (cytosol)
   Genes: AP028031_1_1643

22. rxn07684, EC 1.1.1.35
   NAD + 3-Hydroxy-OPC6-CoA ⇌ H+ + NADH + 3-Oxo-OPC6-CoA  (cytosol)
   Genes: AP028031_1_1641

23. rxn07689, EC 2.3.1.16, 2.3.1.9
   Acetyl-CoA + (+)-7-Isojasmonic acid CoA ⇌ CoA + 3-Oxo-OPC4-CoA  (cytosol)
   Genes: AP028031_1_1643

24. rxn07688, EC 1.1.1.35
   NAD + 3-Hydroxy-OPC4-CoA ⇌ H+ + NADH + 3-Oxo-OPC4-CoA  (cytosol)
   Genes: AP028031_1_1641

25. rxn07727, EC 2.3.1.16, 2.3.1.9
   Acetyl-CoA + (4Z,7Z,10Z,13Z,16Z,19Z)-Docosahexaenoyl-CoA ⇌ CoA + (6Z,9Z,12Z,15Z,18Z,21Z)-3-Oxotetracosahexa-6,9,12,15,18,21-enoyl-CoA  (cytosol)
   Genes: AP028031_1_1643

26. rxn07743, EC 2.3.1.16, 2.3.1.9
   Acetyl-CoA + (4Z,7Z,10Z,13Z,16Z)-Docosapentaenoyl-CoA ⇌ CoA + (6Z,9Z,12Z,15Z,18Z)-3-Oxotetracosapenta-6,9,12,15,18-enoyl-CoA  (cytosol)
   Genes: AP028031_1_1643

27. 7-methyl-3-oxo-6-octenoyl-CoA:acetyl-CoA C-acyltransferase, EC 2.3.1.16, 2.3.1.9
   CoA + 7-Methyl-3-oxo-6-octenoyl-CoA ⇌ Acetyl-CoA + 5-Methylhex-4-enoyl-CoA  (cytosol)
   Genes: AP028031_1_1643

28. 3-methylcrotonyl-CoA:acetyl-CoA C-acyltransferase, EC 2.3.1.16, 2.3.1.9
   CoA + 5-Methyl-3-oxo-4-hexenoyl-CoA ⇌ H+ + Acetyl-CoA + Dimethylacryloyl-CoA  (cytosol)
   Genes: AP028031_1_1643

29. (S)-3-Hydroxybutanoyl-CoA:NAD+ oxidoreductase, EC 1.1.1.35
   NAD + (S)-3-Hydroxybutyryl-CoA ⇌ H+ + NADH + Acetoacetyl-CoA  (cytosol)
   Genes: AP028031_1_1641

30. 3-Hydroxypropionyl-CoA hydro-lyase, EC 4.2.1.116
   3-Hydroxypropanoyl-CoA ⇌ H2O + Acrylyl-CoA  (cytosol)

31. (S)-3-Hydroxydodecanoyl-CoA hydro-lyase, EC 4.2.1.74
   (S)-3-Hydroxydodecanoyl-CoA ⇌ H2O + (2E)-Dodecenoyl-CoA  (cytosol)

32. (2S,3S)-3-Hydroxy-2-methylbutanoyl-CoA hydro-liase, EC 4.2.1.150
   2-methyl-3-hydroxy-butyryl-CoA ⇌ H2O + Tiglyl-CoA  (cytosol)

33. (S)-3-Hydroxyisobutyryl-CoA hydro-lyase, EC 4.2.1.150
   H2O + Methacrylyl-CoA ⇌ (S)-3-Hydroxyisobutyryl-CoA  (cytosol)

34. (S)-3-Hydroxyhexadecanoyl-CoA hydro-lyase, EC 4.2.1.74
   (S)-3-Hydroxyhexadecanoyl-CoA ⇌ H2O + (2E)-Hexadecenoyl-CoA  (cytosol)

35. (S)-Hydroxydecanoyl-CoA hydro-lyase, EC 4.2.1.74
   (S)-Hydroxydecanoyl-CoA ⇌ H2O + (2E)-Decenoyl-CoA  (cytosol)

36. (S)-Hydroxyoctanoyl-CoA hydro-lyase, EC 4.2.1.74
   (S)-Hydroxyoctanoyl-CoA ⇌ H2O + (2E)-Octenoyl-CoA  (cytosol)

37. (S)-Hydroxyhexanoyl-CoA hydro-lyase, EC 4.2.1.74
   (S)-Hydroxyhexanoyl-CoA ⇌ H2O + (2E)-Hexenoyl-CoA  (cytosol)

38. 3alpha,7alpha,24-trihydroxy-5beta-cholestanoyl-CoA:NAD+ oxidoreductase, EC 1.1.1.35
   NAD + 3alpha,7alpha,24-Trihydroxy-5beta-cholestanoyl-CoA ⇌ H+ + NADH + 3alpha,7alpha-Dihydroxy-5beta-24-oxocholestanoyl-CoA  (cytosol)
   Genes: AP028031_1_1641

39. acetyl-CoA C-acyltransferase, putative / 3-ketoacyl-CoA thiolase, putative, EC 2.3.1.16, 2.3.1.9
   CoA + 3alpha,7alpha-Dihydroxy-5beta-24-oxocholestanoyl-CoA → Propionyl-CoA + Chenodeoxyglycocholoyl-CoA  (cytosol)
   Genes: AP028031_1_1643

40. 3alpha,7alpha,12alpha,24-tetrahydroxy-5beta-cholestanoyl-CoA:NAD+ oxidoreductase, EC 1.1.1.35
   NAD + 3alpha,7alpha,12alpha,24-Tetrahydroxy-5beta-cholestanoyl-CoA ⇌ H+ + NADH + 3alpha,7alpha,12alpha-Trihydroxy-5beta-24-oxocholestanoyl-CoA  (cytosol)
   Genes: AP028031_1_1641

41. 3alpha,7alpha,12alpha,24-tetrahydroxy-5beta-cholestanoyl-CoA:NAD+ oxidoreductase, EC 1.1.1.35
   NAD + (24R,25R)-3alpha,7alpha,12alpha,24-Tetrahydroxy-5beta-cholestan-26- oyl-CoA ⇌ H+ + NADH + 3alpha,7alpha,12alpha-Trihydroxy-5beta-24-oxocholestanoyl-CoA  (cytosol)
   Genes: AP028031_1_1641

42. (3S)-3-Hydroxyacyl-CoA:NAD+ oxidoreductase, EC 1.1.1.35
   NAD + (Hydroxymethylphenyl)succinyl-CoA ⇌ H+ + NADH + Benzoylsuccinyl-CoA  (cytosol)
   Genes: AP028031_1_1641

43. (S)-3-hydroxyacyl-CoA:NAD+ oxidoreductase, EC 1.1.1.35
   H+ + NADH + 3-Oxoadipyl-CoA → NAD + (3S)-3-Hydroxyadipyl-CoA  (cytosol)
   Genes: AP028031_1_1641

44. (3S)-3-Hydroxyacyl-CoA hydro-lyase, EC 4.2.1.74
   (S)-3-Hydroxyacyl-CoA ⇌ H2O + trans-2-Enoyl-CoA  (cytosol)

45. rxn07679, EC 4.2.1.74
   3-Hydroxy-OPC8-CoA ⇌ H2O + trans-2-Enoyl-OPC8-CoA  (cytosol)

46. rxn07683, EC 4.2.1.74
   3-Hydroxy-OPC6-CoA ⇌ H2O + trans-2-Enoyl-OPC6-CoA  (cytosol)

47. rxn07687, EC 4.2.1.74
   3-Hydroxy-OPC4-CoA ⇌ H2O + trans-2-Enoyl-OPC4-CoA  (cytosol)

48. 3-hydroxy-5-methylhex-4-enoyl-CoA:NAD+ oxidoreductase, EC 1.1.1.35
   NAD + 3-Hydroxy-5-methylhex-4-enoyl-CoA ⇌ H+ + NADH + 5-Methyl-3-oxo-4-hexenoyl-CoA  (cytosol)
   Genes: AP028031_1_1641

49. 3-hydroxyacyl-CoA dehydrogenase (3-oxooctadecanoyl-CoA), EC 1.1.1.35
   NAD + (S)-3-Hydroxyoctadecanoyl-CoA → H+ + NADH + 3-Oxostearoyl-CoA  (cytosol)
   Genes: AP028031_1_1641

50. 3-ketoacyl-CoA thiolase, EC 2.3.1.16, 2.3.1.9
   CoA + 3-Oxostearoyl-CoA → H+ + Acetyl-CoA + Palmitoyl-CoA  (cytosol)
   Genes: AP028031_1_1643

51. 3-Hydroxy-2-methylpropanoate:NAD+ oxidoreductase, EC 1.1.1.35
   NAD + (2R)-3-hydroxy-2-methylpropanoate ⇌ H+ + NADH + (2S)-2-methyl-3-oxopropanoate  (cytosol)
   Genes: AP028031_1_1641

Genes: AP028031_1_1643, AP028031_1_1641